# Metabolic pathways - Rubrobacter marinus (part 2 of 7)
KEGG pathway rmar01100
Organism: Rubrobacter marinus (Prokaryotes > Bacteria > Actinomycetota > Rubrobacter)
Genes are placed on KEGG's reference pathway by orthology. The organism may not use every step.

## Cobalamin biosynthesis, anaerobic, uroporphyrinogen III => sirohydrochlorin => cobyrinate a,c-diamide (module M00924, partly present)
7. Cobalt-precorrin 5A <=> Cobalt-precorrin 5B. Cobalt-precorrin 5A + H2O <=> Cobalt-precorrin 5B + Acetaldehyde (R07772, EC 3.7.1.12). Catalysed by cobalt-precorrin 5A hydrolase / cobalt-factor III methyltransferase / precorrin-3B C17-methyltransferase: cobJ.
8. Cobalt-precorrin 5B <=> Cobalt-precorrin 6. Cobalt-precorrin 5B + S-Adenosyl-L-methionine <=> Cobalt-precorrin 6 + S-Adenosyl-L-homocysteine (R07773, EC 2.1.1.195). Catalysed by cobalt-precorrin-5B (C1)-methyltransferase: GBA65_14580.
9. Cobalt-precorrin 6 <=> Cobalt-dihydro-precorrin 6. Reaction R05812. No gene is listed for this step.
10. Cobalt-dihydro-precorrin 6 <=> Cobalt-precorrin 7. Cobalt-dihydro-precorrin 6 + S-Adenosyl-L-methionine <=> Cobalt-precorrin 7 + S-Adenosyl-L-homocysteine + CO2 (R07774, EC 2.1.1.196). Catalysed by precorrin-6B C5,15-methyltransferase / cobalt-precorrin-6B C5,C15-methyltransferase: cbiE (GBA65_14575).
11. Cobalt-precorrin 7 <=> Cobalt-precorrin 8. Cobalt-precorrin 7 + S-Adenosyl-L-methionine <=> Cobalt-precorrin 8 + S-Adenosyl-L-homocysteine (R07775, EC 2.1.1.289). Catalysed by precorrin-6B C5,15-methyltransferase / cobalt-precorrin-6B C5,C15-methyltransferase: cbiE.
12. Cobalt-precorrin 8 <=> Cobyrinate (R05814, EC 5.4.99.60). Catalysed by precorrin-8X/cobalt-precorrin-8 methylmutase: GBA65_14560.
13. Cobyrinate <=> Cob(II)yrinate a,c diamide. Cobyrinate + 2 L-Glutamine + 2 ATP + 2 H2O <=> Cob(II)yrinate a,c diamide + 2 L-Glutamate + 2 ADP + 2 Orthophosphate (R05815, EC 6.3.5.11). Catalysed by cobyrinic acid a,c-diamide synthase: GBA65_14595.

## Valine/isoleucine biosynthesis, pyruvate => valine / 2-oxobutanoate => isoleucine (module M00019, partly present)
1. Pyruvate <=> (S)-2-Acetolactate. (S)-2-Acetolactate + CO2 <=> 2 Pyruvate (R00226, EC 2.2.1.6). Catalysed by acetolactate synthase I/II/III large subunit: ilvB (GBA65_03150), GBA65_08400, GBA65_17425, GBA65_18050.
2. (S)-2-Acetolactate <=> 3-Hydroxy-3-methyl-2-oxobutanoic acid (R05071, EC 1.1.1.86). Catalysed by ketol-acid reductoisomerase: ilvC (GBA65_03140).
3. 3-Hydroxy-3-methyl-2-oxobutanoic acid => (R)-2,3-Dihydroxy-3-methylbutanoate. (R)-2,3-Dihydroxy-3-methylbutanoate + NADP+ <=> 3-Hydroxy-3-methyl-2-oxobutanoic acid + NADPH + H+ (R04440, EC 1.1.1.86). Catalysed by ketol-acid reductoisomerase: ilvC.
- Alternative to steps 2-3: (S)-2-Acetolactate => (R)-2,3-Dihydroxy-3-methylbutanoate. (R)-2,3-Dihydroxy-3-methylbutanoate + NADP+ <=> (S)-2-Acetolactate + NADPH + H+ (R04439, EC 1.1.1.86). Catalysed by ketol-acid reductoisomerase: ilvC.
4. (R)-2,3-Dihydroxy-3-methylbutanoate <=> 3-Methyl-2-oxobutanoic acid. (R)-2,3-Dihydroxy-3-methylbutanoate <=> 3-Methyl-2-oxobutanoic acid + H2O (R04441, EC 4.2.1.9). Catalysed by dihydroxy-acid dehydratase: ilvD (GBA65_11265), GBA65_14095.
5. 3-Methyl-2-oxobutanoic acid <=> L-Valine. L-Valine + 2-Oxoglutarate <=> 3-Methyl-2-oxobutanoic acid + L-Glutamate (R01214, EC 2.6.1.42). Catalysed by branched-chain amino acid aminotransferase: GBA65_03135, GBA65_12710.
6. New starting compound: 2-Oxobutanoate <=> (S)-2-Aceto-2-hydroxybutanoate. Pyruvate + 2-Oxobutanoate <=> (S)-2-Aceto-2-hydroxybutanoate + CO2 (R08648, EC 2.2.1.6). Catalysed by acetolactate synthase I/II/III large subunit: ilvB, GBA65_08400, GBA65_17425, GBA65_18050.
7. (S)-2-Aceto-2-hydroxybutanoate <=> (R)-3-Hydroxy-3-methyl-2-oxopentanoate (R05069, EC 1.1.1.86). Catalysed by ketol-acid reductoisomerase: ilvC.
8. (R)-3-Hydroxy-3-methyl-2-oxopentanoate => (R)-2,3-Dihydroxy-3-methylpentanoate. (R)-2,3-Dihydroxy-3-methylpentanoate + NADP+ <=> (R)-3-Hydroxy-3-methyl-2-oxopentanoate + NADPH + H+ (R05068, EC 1.1.1.86). Catalysed by ketol-acid reductoisomerase: ilvC.
9. (R)-2,3-Dihydroxy-3-methylpentanoate <=> (S)-3-Methyl-2-oxopentanoic acid. (R)-2,3-Dihydroxy-3-methylpentanoate <=> (S)-3-Methyl-2-oxopentanoic acid + H2O (R05070, EC 4.2.1.9). Catalysed by dihydroxy-acid dehydratase: ilvD, GBA65_14095.
10. (S)-3-Methyl-2-oxopentanoic acid <=> L-Isoleucine. L-Isoleucine + 2-Oxoglutarate <=> (S)-3-Methyl-2-oxopentanoic acid + L-Glutamate (R02199, EC 2.6.1.42). Catalysed by branched-chain amino acid aminotransferase: GBA65_03135, GBA65_12710.

## Reductive pentose phosphate cycle (Calvin cycle) (module M00165, partly present)
1. CO2 + D-Ribulose 1,5-bisphosphate <=> 3-Phospho-D-glycerate. Reaction R00024. No gene is listed for this step.
2. 3-Phospho-D-glycerate <=> 3-Phospho-D-glyceroyl phosphate. Reaction R01512 (pgk), as in step 7 of module M00001.
3. 3-Phospho-D-glyceroyl phosphate <=> D-Glyceraldehyde 3-phosphate. Reaction R01061 (gap), as in step 6 of module M00001.
4. D-Glyceraldehyde 3-phosphate <=> Glycerone phosphate. Reaction R01015 (GBA65_06620), as in step 5 of module M00001.
5. D-Glyceraldehyde 3-phosphate + Glycerone phosphate <=> D-Fructose 1,6-bisphosphate. Reaction R01068 (GBA65_18460, GBA65_12530, GBA65_18090), as in step 4 of module M00001.
6. D-Fructose 1,6-bisphosphate <=> D-Fructose 6-phosphate. D-Fructose 1,6-bisphosphate + H2O <=> D-Fructose 6-phosphate + Orthophosphate (R00762, EC 3.1.3.11). Catalysed by fructose-1,6-bisphosphatase II: GBA65_09410.
7. D-Fructose 6-phosphate + D-Glyceraldehyde 3-phosphate <=> D-Erythrose 4-phosphate + D-Xylulose 5-phosphate. Reaction R01067 (tkt), as in step 8 of module M00004.
8. D-Erythrose 4-phosphate + Glycerone phosphate <=> Sedoheptulose 1,7-bisphosphate. Sedoheptulose 1,7-bisphosphate <=> Glycerone phosphate + D-Erythrose 4-phosphate (R01829, EC 4.1.2.13). Catalysed by fructose-bisphosphate aldolase, class I: GBA65_18460; fructose-bisphosphate aldolase, class II: GBA65_12530; fructose-bisphosphate aldolase, class I: GBA65_18090.
9. From the product of step 7: D-Erythrose 4-phosphate + D-Fructose 6-phosphate <=> Sedoheptulose 7-phosphate + D-Glyceraldehyde 3-phosphate. Reaction R08575 (tal), as in step 7 of module M00004.
10. From the product of step 8: Sedoheptulose 1,7-bisphosphate <=> Sedoheptulose 7-phosphate. Reaction R01845. No gene is listed for this step.
11. Sedoheptulose 7-phosphate + D-Glyceraldehyde 3-phosphate <=> D-Ribose 5-phosphate + D-Xylulose 5-phosphate. Reaction R01641 (tkt), as in step 6 of module M00004.
12. D-Ribose 5-phosphate <=> D-Ribulose 5-phosphate. Reaction R01056 (rpiA, rpiB), as in step 5 of module M00004.
13. From the product of step 11: D-Xylulose 5-phosphate <=> D-Ribulose 5-phosphate. Reaction R01529 (rpe), as in step 4 of module M00004.
14. D-Ribulose 5-phosphate <=> D-Ribulose 1,5-bisphosphate. Reaction R01523. No gene is listed for this step.

## Tetrahydrofolate biosynthesis, GTP => THF (module M00126, partly present)
1. GTP <=> Formamidopyrimidine nucleoside triphosphate. GTP + H2O <=> Formamidopyrimidine nucleoside triphosphate (R00428, EC 3.5.4.16). Catalysed by GTP cyclohydrolase IA: folE (GBA65_12220).
2. Formamidopyrimidine nucleoside triphosphate <=> 2,5-Diaminopyrimidine nucleoside triphosphate. Formamidopyrimidine nucleoside triphosphate + H2O <=> 2,5-Diaminopyrimidine nucleoside triphosphate + Formate (R05046, EC 3.5.4.16). Catalysed by GTP cyclohydrolase IA: folE.
3. 2,5-Diaminopyrimidine nucleoside triphosphate <=> 2,5-Diamino-6-(5'-triphosphoryl-3',4'-trihydroxy-2'-oxopentyl)-amino-4-oxopyrimidine (R05048, EC 3.5.4.16). Catalysed by GTP cyclohydrolase IA: folE.
4. 2,5-Diamino-6-(5'-triphosphoryl-3',4'-trihydroxy-2'-oxopentyl)-amino-4-oxopyrimidine <=> 7,8-Dihydroneopterin 3'-triphosphate. 7,8-Dihydroneopterin 3'-triphosphate + H2O <=> 2,5-Diamino-6-(5'-triphosphoryl-3',4'-trihydroxy-2'-oxopentyl)-amino-4-oxopyrimidine (R04639, EC 3.5.4.16). Catalysed by GTP cyclohydrolase IA: folE.
5. 7,8-Dihydroneopterin 3'-triphosphate <=> Dihydroneopterin phosphate. Reaction R04638. No gene is listed for this step.
6. Dihydroneopterin phosphate <=> 7,8-Dihydroneopterin. Reaction R04621. No gene is listed for this step.
- Alternative to steps 5-6: 7,8-Dihydroneopterin 3'-triphosphate <=> 7,8-Dihydroneopterin. 7,8-Dihydroneopterin 3'-triphosphate + 3 H2O <=> 7,8-Dihydroneopterin + 3 Orthophosphate (R04620, EC 3.1.3.1). Catalysed by alkaline phosphatase D: GBA65_04005, GBA65_20310.
7. 7,8-Dihydroneopterin <=> 6-(Hydroxymethyl)-7,8-dihydropterin. 7,8-Dihydroneopterin <=> Glycolaldehyde + 6-(Hydroxymethyl)-7,8-dihydropterin (R03504, EC 4.1.2.25). Catalysed by 7,8-dihydroneopterin aldolase/epimerase/oxygenase: GBA65_05445.
8. 6-(Hydroxymethyl)-7,8-dihydropterin <=> 6-Hydroxymethyl-7,8-dihydropterin diphosphate. ATP + 6-(Hydroxymethyl)-7,8-dihydropterin <=> AMP + 6-Hydroxymethyl-7,8-dihydropterin diphosphate (R03503, EC 2.7.6.3). Catalysed by 2-amino-4-hydroxy-6-hydroxymethyldihydropteridine diphosphokinase: GBA65_05450.
9. From the product of step 7: 6-(Hydroxymethyl)-7,8-dihydropterin <=> Dihydropteroate. 6-(Hydroxymethyl)-7,8-dihydropterin + 4-Aminobenzoate <=> Dihydropteroate + H2O (R03066, EC 2.5.1.15). Catalysed by dihydropteroate synthase: folP (GBA65_05440).
10. From the product of step 8: 6-Hydroxymethyl-7,8-dihydropterin diphosphate <=> Dihydropteroate. 6-Hydroxymethyl-7,8-dihydropterin diphosphate + 4-Aminobenzoate <=> Diphosphate + Dihydropteroate (R03067, EC 2.5.1.15). Catalysed by dihydropteroate synthase: folP.
11. Dihydropteroate <=> Dihydrofolate. ATP + Dihydropteroate + L-Glutamate <=> ADP + Orthophosphate + Dihydrofolate (R02237, EC 6.3.2.12, 6.3.2.17). Catalysed by dihydrofolate synthase / folylpolyglutamate synthase: GBA65_09940.
12. Dihydrofolate <=> Tetrahydrofolate. Reaction R00936 or R00939. No gene is listed for this step.

## Citrate cycle (TCA cycle, Krebs cycle) (module M00009, partly present)
1. Acetyl-CoA + Oxaloacetate <=> Citrate. Reaction R00351 (GBA65_09260, GBA65_18690, GBA65_18700), as in step 1 of module M00012.
2. Citrate <=> Isocitrate. Reaction R01325 (GBA65_06200), as in step 2 of module M00012. Then: Reaction R01900 (GBA65_06200), as in step 3 of module M00012. Alternatively: Reaction R01324 (GBA65_06200), as in step 2 of module M00010.
3. Isocitrate <=> 2-Oxoglutarate. Reaction R00709 (GBA65_06205), as in step 3 of module M00010.
4. 2-Oxoglutarate + Enzyme N6-(lipoyl)lysine => [Dihydrolipoyllysine-residue succinyltransferase] S-succinyldihydrolipoyllysine. 2-Oxoglutarate + Thiamin diphosphate <=> 3-Carboxy-1-hydroxypropyl-ThPP + CO2 (R00621, EC 1.2.4.2). Catalysed by 2-oxoglutarate dehydrogenase E1 component: GBA65_18400. Then: 3-Carboxy-1-hydroxypropyl-ThPP + Enzyme N6-(lipoyl)lysine <=> [Dihydrolipoyllysine-residue succinyltransferase] S-succinyldihydrolipoyllysine + Thiamin diphosphate (R03316, EC 1.2.4.2). Catalysed by 2-oxoglutarate dehydrogenase E1 component: GBA65_18400. Alternatively: 2-Oxoglutarate + Enzyme N6-(lipoyl)lysine <=> [Dihydrolipoyllysine-residue succinyltransferase] S-succinyldihydrolipoyllysine + CO2 (R01700, EC 1.2.4.2). Catalysed by 2-oxoglutarate dehydrogenase E1 component: GBA65_18400.
5. [Dihydrolipoyllysine-residue succinyltransferase] S-succinyldihydrolipoyllysine => Succinyl-CoA + Enzyme N6-(dihydrolipoyl)lysine. Succinyl-CoA + Enzyme N6-(dihydrolipoyl)lysine <=> CoA + [Dihydrolipoyllysine-residue succinyltransferase] S-succinyldihydrolipoyllysine (R02570, EC 2.3.1.61). Catalysed by 2-oxoglutarate dehydrogenase E2 component (dihydrolipoamide succinyltransferase): odhB (GBA65_18395).
6. Enzyme N6-(dihydrolipoyl)lysine <=> Enzyme N6-(lipoyl)lysine. Enzyme N6-(dihydrolipoyl)lysine + NAD+ <=> Enzyme N6-(lipoyl)lysine + NADH + H+ (R07618, EC 1.8.1.4). Catalysed by dihydrolipoyl dehydrogenase: GBA65_18640.
7. Succinyl-CoA <=> Succinate. ATP + Succinate + CoA <=> ADP + Orthophosphate + Succinyl-CoA (R00405, EC 6.2.1.5). Catalysed by succinyl-CoA synthetase beta subunit: sucC (GBA65_11650).
8. Succinate <=> Fumarate. Quinone + Succinate <=> Hydroquinone + Fumarate (R02164, EC 1.3.5.1). Catalysed by succinate dehydrogenase flavoprotein subunit: GBA65_00060; succinate dehydrogenase iron-sulfur subunit: GBA65_00065.
9. Fumarate <=> (S)-Malate. (S)-Malate <=> Fumarate + H2O (R01082, EC 4.2.1.2). Catalysed by fumarate hydratase subunit beta: GBA65_08285; fumarate hydratase, class II: GBA65_04375.
10. (S)-Malate <=> Oxaloacetate. Reaction R00342 (GBA65_11580), as in step 6 of module M00012.

## Histidine biosynthesis, PRPP => histidine (module M00026, partly present)
1. 5-Phospho-alpha-D-ribose 1-diphosphate <=> 1-(5-Phospho-D-ribosyl)-ATP. 1-(5-Phospho-D-ribosyl)-ATP + Diphosphate <=> ATP + 5-Phospho-alpha-D-ribose 1-diphosphate (R01071, EC 2.4.2.17). Catalysed by ATP phosphoribosyltransferase: GBA65_12645; ATP phosphoribosyltransferase regulatory subunit: hisZ (GBA65_12650).
2. 1-(5-Phospho-D-ribosyl)-ATP <=> Phosphoribosyl-AMP. Reaction R04035. No gene is listed for this step.
3. Phosphoribosyl-AMP <=> 5-(5-Phospho-D-ribosylaminoformimino)-1-(5-phosphoribosyl)-imidazole-4-carboxamide. Reaction R04037. No gene is listed for this step.
4. 5-(5-Phospho-D-ribosylaminoformimino)-1-(5-phosphoribosyl)-imidazole-4-carboxamide <=> N-(5'-Phospho-D-1'-ribulosylformimino)-5-amino-1-(5''-phospho-D-ribosyl)-4-imidazolecarboxamide (R04640, EC 5.3.1.16). Catalysed by phosphoribosylformimino-5-aminoimidazole carboxamide ribotide isomerase: GBA65_12620.
5. N-(5'-Phospho-D-1'-ribulosylformimino)-5-amino-1-(5''-phospho-D-ribosyl)-4-imidazolecarboxamide <=> D-erythro-1-(Imidazol-4-yl)glycerol 3-phosphate. N-(5'-Phospho-D-1'-ribulosylformimino)-5-amino-1-(5''-phospho-D-ribosyl)-4-imidazolecarboxamide + L-Glutamine <=> D-erythro-1-(Imidazol-4-yl)glycerol 3-phosphate + 1-(5'-Phosphoribosyl)-5-amino-4-imidazolecarboxamide + L-Glutamate (R04558, EC 4.3.2.10). Catalysed by imidazole glycerol-phosphate synthase subunit HisH: hisH (GBA65_12625).
6. D-erythro-1-(Imidazol-4-yl)glycerol 3-phosphate <=> 3-(Imidazol-4-yl)-2-oxopropyl phosphate. D-erythro-1-(Imidazol-4-yl)glycerol 3-phosphate <=> 3-(Imidazol-4-yl)-2-oxopropyl phosphate + H2O (R03457, EC 4.2.1.19). Catalysed by imidazoleglycerol-phosphate dehydratase: hisB (GBA65_12630).
7. 3-(Imidazol-4-yl)-2-oxopropyl phosphate <=> L-Histidinol phosphate. L-Histidinol phosphate + 2-Oxoglutarate <=> 3-(Imidazol-4-yl)-2-oxopropyl phosphate + L-Glutamate (R03243, EC 2.6.1.9). Catalysed by histidinol-phosphate aminotransferase: GBA65_15825.
8. L-Histidinol phosphate <=> L-Histidinol. L-Histidinol phosphate + H2O <=> L-Histidinol + Orthophosphate (R03013, EC 3.1.3.15). Catalysed by histidinol-phosphatase (PHP family): GBA65_15585; histidinol-phosphatase: GBA65_12475.
9. L-Histidinol <=> L-Histidinal. L-Histidinol + NAD+ <=> L-Histidinal + NADH + H+ (R03012, EC 1.1.1.23). Catalysed by histidinol dehydrogenase: hisD (GBA65_12640).
10. L-Histidinal <=> L-Histidine. L-Histidinal + H2O + NAD+ <=> L-Histidine + NADH + H+ (R01163, EC 1.1.1.23). Catalysed by histidinol dehydrogenase: hisD.

## Deoxyribonucleotide biosynthesis, ADP/GDP/CDP/UDP => dATP/dGTP/dCTP/dUTP (module M00053, partly present)
1. ADP <=> dADP. dADP + Thioredoxin disulfide + H2O <=> Thioredoxin + ADP (R02017, EC 1.17.4.1). Catalysed by ribonucleoside-diphosphate reductase alpha chain: GBA65_04330, GBA65_21715.
2. dADP <=> dATP. ATP + dADP <=> ADP + dATP (R01137, EC 2.7.4.6). Catalysed by nucleoside-diphosphate kinase: GBA65_09950.
3. New starting compound: GDP <=> dGDP. dGDP + Thioredoxin disulfide + H2O <=> GDP + Thioredoxin (R02019, EC 1.17.4.1). Catalysed by ribonucleoside-diphosphate reductase alpha chain: GBA65_04330, GBA65_21715.
4. dGDP <=> dGTP. ATP + dGDP <=> ADP + dGTP (R01857, EC 2.7.4.6). Catalysed by nucleoside-diphosphate kinase: GBA65_09950.
5. New starting compound: CDP <=> dCDP. dCDP + Thioredoxin disulfide + H2O <=> Thioredoxin + CDP (R02024, EC 1.17.4.1). Catalysed by ribonucleoside-diphosphate reductase alpha chain: GBA65_04330, GBA65_21715.
6. dCDP <=> dCTP. ATP + dCDP <=> ADP + dCTP (R02326, EC 2.7.4.6). Catalysed by nucleoside-diphosphate kinase: GBA65_09950.
7. New starting compound: UDP <=> dUDP. dUDP + Thioredoxin disulfide + H2O <=> Thioredoxin + UDP (R02018, EC 1.17.4.1). Catalysed by ribonucleoside-diphosphate reductase alpha chain: GBA65_04330, GBA65_21715.
8. dUDP <=> dUTP. ATP + dUDP <=> ADP + dUTP (R02331, EC 2.7.4.6). Catalysed by nucleoside-diphosphate kinase: GBA65_09950.

## Menaquinone biosynthesis, chorismate (+ polyprenyl-PP) => menaquinol (module M00116, partly present)
1. Chorismate <=> Isochorismate (R01717, EC 5.4.4.2). Catalysed by menaquinone-specific isochorismate synthase: GBA65_16925.
2. Isochorismate <=> 2-Succinyl-5-enolpyruvyl-6-hydroxy-3-cyclohexene-1-carboxylate. Isochorismate + 2-Oxoglutarate <=> 2-Succinyl-5-enolpyruvyl-6-hydroxy-3-cyclohexene-1-carboxylate + CO2 (R08165, EC 2.2.1.9). Catalysed by 2-succinyl-5-enolpyruvyl-6-hydroxy-3-cyclohexene-1-carboxylate synthase: menD (GBA65_16930).
3. 2-Succinyl-5-enolpyruvyl-6-hydroxy-3-cyclohexene-1-carboxylate <=> (1R,6R)-6-Hydroxy-2-succinylcyclohexa-2,4-diene-1-carboxylate. 2-Succinyl-5-enolpyruvyl-6-hydroxy-3-cyclohexene-1-carboxylate <=> (1R,6R)-6-Hydroxy-2-succinylcyclohexa-2,4-diene-1-carboxylate + Pyruvate (R08166, EC 4.2.99.20). Catalysed by 2-succinyl-6-hydroxy-2,4-cyclohexadiene-1-carboxylate synthase: menH (GBA65_16935).
4. (1R,6R)-6-Hydroxy-2-succinylcyclohexa-2,4-diene-1-carboxylate <=> 2-Succinylbenzoate. 2-Succinylbenzoate + H2O <=> (1R,6R)-6-Hydroxy-2-succinylcyclohexa-2,4-diene-1-carboxylate (R04031, EC 4.2.1.113). Catalysed by o-succinylbenzoate synthase: menC (GBA65_16945).
5. 2-Succinylbenzoate <=> 2-Succinylbenzoyl-CoA. ATP + 2-Succinylbenzoate + CoA <=> AMP + Diphosphate + 2-Succinylbenzoyl-CoA (R04030, EC 6.2.1.26). Catalysed by o-succinylbenzoate---CoA ligase: menE (GBA65_16950).
6. 2-Succinylbenzoyl-CoA <=> 1,4-Dihydroxy-2-naphthoyl-CoA. 2-Succinylbenzoyl-CoA <=> 1,4-Dihydroxy-2-naphthoyl-CoA + H2O (R07263, EC 4.1.3.36). Catalysed by naphthoate synthase: menB (GBA65_16940).
7. 1,4-Dihydroxy-2-naphthoyl-CoA <=> 1,4-Dihydroxy-2-naphthoate. Reaction R07262. No gene is listed for this step.
8. 1,4-Dihydroxy-2-naphthoate + all-trans-Polyprenyl diphosphate <=> Demethylmenaquinol. all-trans-Polyprenyl diphosphate + 1,4-Dihydroxy-2-naphthoate <=> Demethylmenaquinol + Diphosphate + CO2 (R10757, EC 2.5.1.74). Catalysed by 1,4-dihydroxy-2-naphthoate polyprenyltransferase: GBA65_16955.
9. Demethylmenaquinol <=> Menaquinol. Demethylmenaquinol + S-Adenosyl-L-methionine <=> Menaquinol + S-Adenosyl-L-homocysteine (R09736, EC 2.1.1.163). Catalysed by demethylmenaquinone methyltransferase / 2-methoxy-6-polyprenyl-1,4-benzoquinol methylase: GBA65_06800.

## Cobalamin biosynthesis, cobyrinate a,c-diamide => cobalamin (module M00122, partly present)
1. Cob(II)yrinate a,c diamide <=> Adenosyl cobyrinate a,c diamide. 2 ATP + 2 Cob(II)yrinate a,c diamide + [Reduced NADPH---hemoprotein reductase] <=> 2 Triphosphate + 2 Adenosyl cobyrinate a,c diamide + [Oxidized NADPH---hemoprotein reductase] (R12184, EC 2.5.1.17). Catalysed by cob(I)alamin adenosyltransferase: GBA65_00550, GBA65_14635; cob(I)alamin adenosyltransferase: cobO (GBA65_14600).
2. Adenosyl cobyrinate a,c diamide <=> Adenosyl cobyrinate hexaamide. Adenosyl cobyrinate a,c diamide + 4 L-Glutamine + 4 ATP + 4 H2O <=> Adenosyl cobyrinate hexaamide + 4 L-Glutamate + 4 Orthophosphate + 4 ADP (R05225, EC 6.3.5.10). Catalysed by adenosylcobyric acid synthase: GBA65_14620.
3. Adenosyl cobyrinate hexaamide <=> Adenosyl cobinamide. ATP + Adenosyl cobyrinate hexaamide + (R)-1-Aminopropan-2-ol <=> ADP + Orthophosphate + Adenosyl cobinamide (R07302, EC 6.3.1.10). Catalysed by adenosylcobinamide-phosphate synthase: cobD (GBA65_11825).
4. Adenosyl cobinamide <=> Adenosyl cobinamide phosphate. Adenosyl cobinamide + ATP <=> Adenosyl cobinamide phosphate + ADP (R05221, EC 2.7.1.156). Catalysed by adenosylcobinamide kinase / adenosylcobinamide-phosphate guanylyltransferase: GBA65_11815. Alternatively: Adenosyl cobinamide + GTP <=> Adenosyl cobinamide phosphate + GDP (R06558, EC 2.7.1.156). Catalysed by adenosylcobinamide kinase / adenosylcobinamide-phosphate guanylyltransferase: GBA65_11815.
- Alternative to steps 3-4: Adenosyl cobyrinate hexaamide <=> Adenosyl cobinamide phosphate. Adenosyl cobyrinate hexaamide + D-1-Aminopropan-2-ol O-phosphate + ATP <=> Adenosyl cobinamide phosphate + ADP + Orthophosphate (R06529, EC 6.3.1.10). Catalysed by adenosylcobinamide-phosphate synthase: cobD.
5. Adenosyl cobinamide phosphate <=> Adenosine-GDP-cobinamide. Adenosyl cobinamide phosphate + GTP <=> Adenosine-GDP-cobinamide + Diphosphate (R05222, EC 2.7.7.62). Catalysed by adenosylcobinamide kinase / adenosylcobinamide-phosphate guanylyltransferase: GBA65_11815.
6. New starting compound: Dimethylbenzimidazole <=> N1-(5-Phospho-alpha-D-ribosyl)-5,6-dimethylbenzimidazole. Reaction R04148. No gene is listed for this step.
7. N1-(5-Phospho-alpha-D-ribosyl)-5,6-dimethylbenzimidazole <=> alpha-Ribazole. Reaction R04594. No gene is listed for this step.
8. Adenosine-GDP-cobinamide + alpha-Ribazole <=> Cobamide coenzyme. Cobamide coenzyme + GMP <=> Adenosine-GDP-cobinamide + alpha-Ribazole (R05223, EC 2.7.8.26). Catalysed by adenosylcobinamide-GDP ribazoletransferase: cobS (GBA65_11810).

## Reductive citrate cycle (Arnon-Buchanan cycle) (module M00173, partly present)
1. Acetyl-CoA <=> Pyruvate. Reaction R01196 or R10866. No gene is listed for this step.
2. Pyruvate <=> Phosphoenolpyruvate. Reaction R00199 or R00206. No gene is listed for this step.
3. Phosphoenolpyruvate <=> Oxaloacetate. Orthophosphate + Oxaloacetate <=> H2O + Phosphoenolpyruvate + CO2 (R00345, EC 4.1.1.31). Catalysed by phosphoenolpyruvate carboxylase: GBA65_10130.
- Alternative to steps 2-3: Pyruvate <=> Oxaloacetate. ATP + Pyruvate + HCO3- <=> ADP + Orthophosphate + Oxaloacetate (R00344, EC 6.4.1.1). Catalysed by pyruvate carboxylase: GBA65_03875.
4. Oxaloacetate <=> (S)-Malate. Reaction R00342 (GBA65_11580), as in step 6 of module M00012.
5. (S)-Malate <=> Fumarate. Reaction R01082 (GBA65_08285, GBA65_04375), as in step 9 of module M00009.
6. Fumarate <=> Succinate. Reaction R02164 (GBA65_00060, GBA65_00065), as in step 8 of module M00009.
7. Succinate <=> Succinyl-CoA. Reaction R00405 (sucC), as in step 7 of module M00009.
8. Succinyl-CoA <=> 2-Oxoglutarate. Reaction R01197. No gene is listed for this step.
9. 2-Oxoglutarate <=> Isocitrate. Reaction R00267. No gene is listed for this step.
10. Isocitrate <=> cis-Aconitate. Reaction R01900 (GBA65_06200), as in step 3 of module M00012.
11. cis-Aconitate <=> Citrate. Reaction R01325 (GBA65_06200), as in step 2 of module M00012.
12. Citrate <=> (3S)-Citryl-CoA. Reaction R01322. No gene is listed for this step.
13. (3S)-Citryl-CoA <=> Oxaloacetate + Acetyl-CoA. Reaction R00354. No gene is listed for this step.

## Cobalamin biosynthesis, aerobic, uroporphyrinogen III => precorrin 2 => cobyrinate a,c-diamide (module M00925, partly present)
1. Uroporphyrinogen III <=> Precorrin 2. Reaction R03194 (cobA), as in step 1 of module M00924.
2. Precorrin 2 <=> Precorrin 3A. S-Adenosyl-L-methionine + Precorrin 2 <=> S-Adenosyl-L-homocysteine + Precorrin 3A + H+ (R03948, EC 2.1.1.130). Catalysed by precorrin-2/cobalt-factor-2 C20-methyltransferase: cobI.
3. Precorrin 3A <=> Precorrin 3B. Reaction R05217. No gene is listed for this step.
4. Precorrin 3B <=> Precorrin 4. S-Adenosyl-L-methionine + Precorrin 3B <=> S-Adenosyl-L-homocysteine + Precorrin 4 (R05180, EC 2.1.1.131). Catalysed by cobalt-precorrin 5A hydrolase / cobalt-factor III methyltransferase / precorrin-3B C17-methyltransferase: cobJ.
5. Precorrin 4 <=> Precorrin 5. S-Adenosyl-L-methionine + Precorrin 4 <=> S-Adenosyl-L-homocysteine + Precorrin 5 (R05181, EC 2.1.1.133). Catalysed by precorrin-4/cobalt-precorrin-4 C11-methyltransferase: cobM.
6. Precorrin 5 <=> Precorrin 6X. Reaction R05219. No gene is listed for this step.
7. Precorrin 6X <=> Precorrin 6Y. Reaction R05150. No gene is listed for this step.
8. Precorrin 6Y <=> Precorrin 8X. 2 S-Adenosyl-L-methionine + Precorrin 6Y <=> 2 S-Adenosyl-L-homocysteine + Precorrin 8X + CO2 (R05149, EC 2.1.1.132). Catalysed by precorrin-6B C5,15-methyltransferase / cobalt-precorrin-6B C5,C15-methyltransferase: cbiE.
9. Precorrin 8X <=> Hydrogenobyrinate (R05177, EC 5.4.99.61). Catalysed by precorrin-8X/cobalt-precorrin-8 methylmutase: GBA65_14560.
10. Hydrogenobyrinate <=> Hydrogenobyrinate a,c diamide. Hydrogenobyrinate + 2 L-Glutamine + 2 ATP + 2 H2O <=> Hydrogenobyrinate a,c diamide + 2 Orthophosphate + 2 L-Glutamate + 2 ADP (R05224, EC 6.3.5.9). Catalysed by cobyrinic acid a,c-diamide synthase: GBA65_14595.
11. Hydrogenobyrinate a,c diamide <=> Cob(II)yrinate a,c diamide. Hydrogenobyrinate a,c diamide + Cobalt ion + ATP + H2O <=> Cob(II)yrinate a,c diamide + Orthophosphate + ADP + H+ (R05227, EC 6.6.1.2). Catalysed by cobaltochelatase CobN: cobN (GBA65_14615).

## Leucine degradation, leucine => acetoacetate + acetyl-CoA (module M00036, partly present)
1. L-Leucine <=> 4-Methyl-2-oxopentanoate. L-Leucine + 2-Oxoglutarate <=> 4-Methyl-2-oxopentanoate + L-Glutamate (R01090, EC 2.6.1.42). Catalysed by branched-chain amino acid aminotransferase: GBA65_03135, GBA65_12710.
2. 4-Methyl-2-oxopentanoate + Enzyme N6-(lipoyl)lysine => [Dihydrolipoyllysine-residue (2-methylpropanoyl)transferase] S-(3-methylbutanoyl)dihydrolipoyllysine. 4-Methyl-2-oxopentanoate + Thiamin diphosphate <=> 3-Methyl-1-hydroxybutyl-ThPP + CO2 (R07601, EC 1.2.4.4). Catalysed by 2-oxoisovalerate dehydrogenase E1 component subunit alpha: GBA65_18385; 2-oxoisovalerate dehydrogenase E1 component subunit beta: GBA65_18380. Then: 3-Methyl-1-hydroxybutyl-ThPP + Enzyme N6-(lipoyl)lysine <=> [Dihydrolipoyllysine-residue (2-methylpropanoyl)transferase] S-(3-methylbutanoyl)dihydrolipoyllysine + Thiamin diphosphate (R07602, EC 1.2.4.4). Catalysed by 2-oxoisovalerate dehydrogenase E1 component subunit alpha: GBA65_18385; 2-oxoisovalerate dehydrogenase E1 component subunit beta: GBA65_18380.
3. [Dihydrolipoyllysine-residue (2-methylpropanoyl)transferase] S-(3-methylbutanoyl)dihydrolipoyllysine <=> 3-Methylbutanoyl-CoA + Enzyme N6-(dihydrolipoyl)lysine. Reaction R04097. No gene is listed for this step.
4. Enzyme N6-(dihydrolipoyl)lysine <=> Enzyme N6-(lipoyl)lysine. Reaction R07618 (GBA65_18640), as in step 6 of module M00009.
5. From the product of step 3: 3-Methylbutanoyl-CoA <=> 3-Methylcrotonyl-CoA. 3-Methylbutanoyl-CoA + FAD <=> 3-Methylcrotonyl-CoA + FADH2 (R04095, EC 1.3.8.7). Catalysed by acyl-CoA dehydrogenase: GBA65_17075.
6. 3-Methylcrotonyl-CoA <=> 3-Methylglutaconyl-CoA. ATP + 3-Methylcrotonyl-CoA + HCO3- <=> ADP + Orthophosphate + 3-Methylglutaconyl-CoA (R04138, EC 6.4.1.4). Catalysed by 3-methylcrotonyl-CoA carboxylase beta subunit: GBA65_19900.
7. 3-Methylglutaconyl-CoA <=> (S)-3-Hydroxy-3-methylglutaryl-CoA. Reaction R02085. No gene is listed for this step.
8. (S)-3-Hydroxy-3-methylglutaryl-CoA <=> Acetoacetate. (S)-3-Hydroxy-3-methylglutaryl-CoA <=> Acetyl-CoA + Acetoacetate (R01360, EC 4.1.3.4). Catalysed by hydroxymethylglutaryl-CoA lyase: GBA65_06155.

## C5 isoprenoid biosynthesis, non-mevalonate pathway (module M00096, partly present)
1. D-Glyceraldehyde 3-phosphate + Pyruvate <=> 1-Deoxy-D-xylulose 5-phosphate. Reaction R05636. No gene is listed for this step.
2. 1-Deoxy-D-xylulose 5-phosphate <=> 2-C-Methyl-D-erythritol 4-phosphate. 2-C-Methyl-D-erythritol 4-phosphate + NADP+ <=> 1-Deoxy-D-xylulose 5-phosphate + NADPH + H+ (R05688, EC 1.1.1.267). Catalysed by 1-deoxy-D-xylulose-5-phosphate reductoisomerase: GBA65_10810.
3. 2-C-Methyl-D-erythritol 4-phosphate <=> 4-(Cytidine 5'-diphospho)-2-C-methyl-D-erythritol. 2-C-Methyl-D-erythritol 4-phosphate + CTP <=> 4-(Cytidine 5'-diphospho)-2-C-methyl-D-erythritol + Diphosphate (R05633, EC 2.7.7.60). Catalysed by 2-C-methyl-D-erythritol 4-phosphate cytidylyltransferase / 2-C-methyl-D-erythritol 2,4-cyclodiphosphate synthase: GBA65_05505.
4. 4-(Cytidine 5'-diphospho)-2-C-methyl-D-erythritol <=> 2-Phospho-4-(cytidine 5'-diphospho)-2-C-methyl-D-erythritol. 4-(Cytidine 5'-diphospho)-2-C-methyl-D-erythritol + ATP <=> 2-Phospho-4-(cytidine 5'-diphospho)-2-C-methyl-D-erythritol + ADP (R05634, EC 2.7.1.148). Catalysed by 4-diphosphocytidyl-2-C-methyl-D-erythritol kinase: ispE (GBA65_13785).
5. 2-Phospho-4-(cytidine 5'-diphospho)-2-C-methyl-D-erythritol <=> 2-C-Methyl-D-erythritol 2,4-cyclodiphosphate. 2-Phospho-4-(cytidine 5'-diphospho)-2-C-methyl-D-erythritol <=> 2-C-Methyl-D-erythritol 2,4-cyclodiphosphate + CMP (R05637, EC 4.6.1.12). Catalysed by 2-C-methyl-D-erythritol 4-phosphate cytidylyltransferase / 2-C-methyl-D-erythritol 2,4-cyclodiphosphate synthase: GBA65_05505.
6. 2-C-Methyl-D-erythritol 2,4-cyclodiphosphate <=> 1-Hydroxy-2-methyl-2-butenyl 4-diphosphate. 2-C-Methyl-D-erythritol 2,4-cyclodiphosphate + 2 Reduced ferredoxin <=> 1-Hydroxy-2-methyl-2-butenyl 4-diphosphate + H2O + 2 Oxidized ferredoxin (R08689, EC 1.17.7.1). Catalysed by (E)-4-hydroxy-3-methylbut-2-enyl-diphosphate synthase: ispG (GBA65_10800). Alternatively: 1-Hydroxy-2-methyl-2-butenyl 4-diphosphate + H2O + Oxidized flavodoxin <=> 2-C-Methyl-D-erythritol 2,4-cyclodiphosphate + Reduced flavodoxin (R10859, EC 1.17.7.3). Catalysed by (E)-4-hydroxy-3-methylbut-2-enyl-diphosphate synthase: ispG.
7. 1-Hydroxy-2-methyl-2-butenyl 4-diphosphate <=> Isopentenyl diphosphate. 1-Hydroxy-2-methyl-2-butenyl 4-diphosphate + 2 Reduced ferredoxin + 2 H+ <=> Isopentenyl diphosphate + 2 Oxidized ferredoxin + H2O (R05884, EC 1.17.7.4). Catalysed by 4-hydroxy-3-methylbut-2-en-1-yl diphosphate reductase: GBA65_05105.
8. Isopentenyl diphosphate <=> Dimethylallyl diphosphate. Reaction R01123. No gene is listed for this step.

## Siroheme biosynthesis, glutamyl-tRNA => siroheme (module M00846, partly present)
1. L-Glutamyl-tRNA(Glu) <=> (S)-4-Amino-5-oxopentanoate. L-Glutamyl-tRNA(Glu) + NADPH + H+ <=> (S)-4-Amino-5-oxopentanoate + tRNA(Glu) + NADP+ (R04109, EC 1.2.1.70). Catalysed by glutamyl-tRNA reductase: GBA65_06770.
2. (S)-4-Amino-5-oxopentanoate <=> 5-Aminolevulinate. 5-Aminolevulinate <=> (S)-4-Amino-5-oxopentanoate (R02272, EC 5.4.3.8). Catalysed by glutamate-1-semialdehyde 2,1-aminomutase: hemL (GBA65_06790).
3. 5-Aminolevulinate <=> Porphobilinogen. 2 5-Aminolevulinate <=> Porphobilinogen + 2 H2O (R00036, EC 4.2.1.24). Catalysed by porphobilinogen synthase: hemB (GBA65_06785).
4. Porphobilinogen <=> Hydroxymethylbilane. 4 Porphobilinogen + H2O <=> Hydroxymethylbilane + 4 Ammonia (R00084, EC 2.5.1.61). Catalysed by hydroxymethylbilane synthase: hemC (GBA65_06775).
5. Hydroxymethylbilane <=> Uroporphyrinogen III. Hydroxymethylbilane <=> Uroporphyrinogen III + H2O (R03165, EC 4.2.1.75). Catalysed by uroporphyrinogen III methyltransferase / synthase: cobA.
6. Uroporphyrinogen III <=> Precorrin 2. Reaction R03194 (cobA), as in step 1 of module M00924.
7. Precorrin 2 <=> Sirohydrochlorin. Reaction R03947 (GBA65_06765), as in step 2 of module M00924.
8. Sirohydrochlorin <=> Siroheme. Reaction R02864. No gene is listed for this step.

## Pyrimidine deoxyribonucleotide biosynthesis, UDP => dTTP (module M00938, partly present)
1. UDP <=> dUDP. Reaction R02018 (GBA65_04330, GBA65_21715), as in step 7 of module M00053.
2. dUDP <=> dUTP. Reaction R02331 (GBA65_09950), as in step 8 of module M00053.
3. dUTP <=> dUMP. dUTP + H2O <=> dUMP + Diphosphate (R02100, EC 3.6.1.23). Catalysed by dUTP diphosphatase: GBA65_18740.
4. dUMP <=> dTMP. dUMP + 5,10-Methylenetetrahydrofolate <=> Dihydrofolate + dTMP (R02101, EC 2.1.1.45). Catalysed by thymidylate synthase: GBA65_07005. Alternatively: 5,10-Methylenetetrahydrofolate + dUMP + NADPH + H+ <=> Tetrahydrofolate + dTMP + NADP+ (R06613, EC 2.1.1.148). Catalysed by thymidylate synthase (FAD): thyX (GBA65_18770).
5. dTMP <=> dTDP. ATP + dTMP <=> ADP + dTDP (R02094, EC 2.7.4.9). Catalysed by dTMP kinase: tmk (GBA65_06860), GBA65_06995.
6. dTDP <=> dTTP. ATP + dTDP <=> ADP + dTTP (R02093, EC 2.7.4.6). Catalysed by nucleoside-diphosphate kinase: GBA65_09950.

## Tryptophan biosynthesis, chorismate => tryptophan (module M00023, partly present)
1. Chorismate <=> Anthranilate. Chorismate + Ammonia <=> Anthranilate + Pyruvate + H2O (R00985, EC 4.1.3.27). Catalysed by anthranilate synthase component I: trpE (GBA65_05900); anthranilate synthase component II: GBA65_06060. Alternatively: Chorismate + L-Glutamine <=> Anthranilate + Pyruvate + L-Glutamate (R00986, EC 4.1.3.27). Catalysed by anthranilate synthase component I: trpE; anthranilate synthase component II: GBA65_06060.
2. Anthranilate <=> N-(5-Phospho-D-ribosyl)anthranilate. N-(5-Phospho-D-ribosyl)anthranilate + Diphosphate <=> Anthranilate + 5-Phospho-alpha-D-ribose 1-diphosphate (R01073, EC 2.4.2.18). Catalysed by anthranilate phosphoribosyltransferase: trpD (GBA65_06065), GBA65_12455.
3. N-(5-Phospho-D-ribosyl)anthranilate <=> 1-(2-Carboxyphenylamino)-1-deoxy-D-ribulose 5-phosphate (R03509, EC 5.3.1.24). Catalysed by phosphoribosylanthranilate isomerase: GBA65_06090.
4. 1-(2-Carboxyphenylamino)-1-deoxy-D-ribulose 5-phosphate <=> Indoleglycerol phosphate. 1-(2-Carboxyphenylamino)-1-deoxy-D-ribulose 5-phosphate <=> Indoleglycerol phosphate + CO2 + H2O (R03508, EC 4.1.1.48). Catalysed by indole-3-glycerol phosphate synthase: GBA65_06070.
5. Indoleglycerol phosphate <=> L-Tryptophan. L-Serine + Indoleglycerol phosphate <=> L-Tryptophan + D-Glyceraldehyde 3-phosphate + H2O (R02722, EC 4.2.1.20). Catalysed by tryptophan synthase beta chain: trpB (GBA65_06095); tryptophan synthase beta chain: GBA65_04000.

## De novo pyrimidine biosynthesis, glutamine (+ PRPP) => UMP (module M00051, partly present)
1. L-Glutamine <=> Carbamoyl phosphate. 2 ATP + L-Glutamine + HCO3- + H2O <=> 2 ADP + Orthophosphate + L-Glutamate + Carbamoyl phosphate (R00575, EC 6.3.5.5). Catalysed by carbamoyl-phosphate synthase small subunit: carA (GBA65_10295).
